Valine, leucine, and isoleucine metabolism in an organism or community that the file does not name
Subsystem of Exported by metabolic package - OptFlux Project (Fxe/biomodels), a genome-scale metabolic model of an organism or community that the file does not name. It holds 15 reactions.
The model file names no subsystems; reactions are grouped by the subsystem or pathway that their identifiers have in BiGG, VMH, KEGG or MetaCyc, so a group may be only a fragment of its pathway.

- (R)-2,3-Dihydroxy-3-methylbutanoate_C5H10O4 -> H2O_H2O + 3-Methyl-2-oxobutanoate_C5H8O3 in the cytosol. Dihydroxy-acid dehydratase (2,3-dihydroxy-3-methylbutanoate) (EC 4.2.1.9), no gene assigned.
- H2O_H2O + 3-Methyl-2-oxobutanoate_C5H8O3 + Acetyl-CoA_C23H38N7O17P3S -> H+ + Coenzyme A_C21H36N7O16P3S + 3-Carboxy-3-hydroxy-4-methylpentanoate_C7H12O5 in the cytosol. 2-isopropylmalate synthase (EC 2.3.3.13), no gene assigned.
- 2-Isopropylmaleate_C7H10O4 + H2O_H2O <-> 3-Carboxy-3-hydroxy-4-methylpentanoate_C7H12O5 in the cytosol. 2-isopropylmalate hydratase (EC 4.2.1.33), no gene assigned.
- 3-Carboxy-2-hydroxy-4-methylpentanoate_C7H12O5 <-> 2-Isopropylmaleate_C7H10O4 + H2O_H2O in the cytosol. 3-isopropylmalate dehydratase (EC 4.2.1.33), no gene assigned.
- L-Valine_C5H11NO2 + 2-Oxoglutarate_C5H6O5 <-> L-Glutamate_C5H9NO4 + 3-Methyl-2-oxobutanoate_C5H8O3 in the cytosol. Valine transaminase (EC 2.6.1.42, 2.6.1.6), no gene assigned.
- L-Glutamate_C5H9NO4 + 4-Methyl-2-oxopentanoate_C6H10O3 -> L-Leucine_C6H13NO2 + 2-Oxoglutarate_C5H6O5 in the cytosol. Leucine transaminase (irreversible) (EC 2.6.1.42, 2.6.1.6, 2.6.1.67), no gene assigned.
- L-Isoleucine_C6H13NO2 + 2-Oxoglutarate_C5H6O5 <-> (S)-3-Methyl-2-oxopentanoate_C6H10O3 + L-Glutamate_C5H9NO4 in the cytosol. Isoleucine transaminase (EC 2.6.1.42), no gene assigned.
- NAD+_C21H27N7O14P2 + 3-Carboxy-2-hydroxy-4-methylpentanoate_C7H12O5 -> 3-Carboxy-4-methyl-2-oxopentanoate_C7H10O5 + H+ + NADH_C21H29N7O14P2 in the cytosol. 3-isopropylmalate dehydrogenase (EC 1.1.1.85), no gene assigned.
- 3-Carboxy-4-methyl-2-oxopentanoate_C7H10O5 + H+ -> 4-Methyl-2-oxopentanoate_C6H10O3 + CO2_CO2 in the cytosol. 2-Oxo-4-methyl-3-carboxypentanoate decarboxylation (EC 1.1.1.85), no gene assigned.
- L-Threonine_C4H9NO3 -> 2-Oxobutanoate_C4H6O3 + Ammonium_H3N in the cytosol. L-threonine deaminase (EC 4.3.1.19), no gene assigned.
- H+ + 2-Oxobutanoate_C4H6O3 + Pyruvate_C3H4O3 -> (S)-2-Aceto-2-hydroxybutanoate_C6H10O4 + CO2_CO2 in the cytosol. 2-aceto-2-hydroxybutanoate synthase (EC 2.2.1.6), no gene assigned.
- H+ + NADPH_C21H30N7O17P3 + (S)-2-Aceto-2-hydroxybutanoate_C6H10O4 <-> NADP+_C21H28N7O17P3 + (R)-2,3-Dihydroxy-3-methylpentanoate_C6H12O4 in the cytosol. Ketol-acid reductoisomerase (2-Acetolactate) (EC 1.1.1.86), no gene assigned.
- (R)-2,3-Dihydroxy-3-methylpentanoate_C6H12O4 -> H2O_H2O + (S)-3-Methyl-2-oxopentanoate_C6H10O3 in the cytosol. Dihydroxy-acid dehydratase (2,3-dihydroxy-3-methylpentanoate) (EC 4.2.1.9), no gene assigned.
- NADP+_C21H28N7O17P3 + (R)-2,3-Dihydroxy-3-methylbutanoate_C5H10O4 <-> (S)-2-Acetolactate_C5H8O4 + H+ + NADPH_C21H30N7O17P3 in the cytosol. Ketol-acid reductoisomerase (2,3-dihydroxy-3-methylbutanoate) (EC 1.1.1.383, 1.1.1.86), no gene assigned.
- H+ + 2 Pyruvate_C3H4O3 -> (S)-2-Acetolactate_C5H8O4 + CO2_CO2 in the cytosol. Acetolactate synthase (EC 2.2.1.6), no gene assigned.